Glycerophospholipid metabolism in Lactobacillus amylovorus GRL 1112
Subsystem of AGORA2 Lactobacillus amylovorus GRL 1112, a genome-scale metabolic model of Lactobacillus amylovorus GRL 1112, version 2.01. It holds 100 reactions and 19 genes.
Reactions are grouped by the subsystem they have in other AGORA2 strains.

reaction | equation | compartment | EC | gene rule | PMID
14-methyl-hexa-decanoyl-ACP[acyl-carrier-protein] transferase | 14-methyl-hexa-decanoyl-ACP + CoA <-> acyl carrier protein + fa12coa,Anteiso-C17:0 CoA Anteisoheptadecanoyl-CoA | cytoplasm | 2.3.1.180 | g.3001.peg.54 | -
2-methylbutanoyl-CoA[acyl-carrier-protein] transferase | 2-methylbutanoyl-CoA(4-) + acyl carrier protein <-> 2-methylbutanoyl-ACP,2-methylbutyryl-ACP + CoA | cytoplasm | 2.3.1.180 | g.3001.peg.54 | -
12-methyl-tetra-decanoyl-ACP[acyl-carrier-protein] transferase | 12-methyl-tetra-decanoyl-ACP + CoA <-> acyl carrier protein + fa4coa,Anteiso-C15:0 CoA Anteisopentadecanoyl-CoA | cytoplasm | 2.3.1.180 | g.3001.peg.54 | -
2-methylpropionyl-CoA[acyl-carrier-protein] transferase | acyl carrier protein + isobutyryl-CoA(4-) <-> 2-methylpropionyl-ACP,isobutyryl-ACP + CoA | cytoplasm | 2.3.1.180 | g.3001.peg.54 | -
14-methyl-pentadecanoyl-ACP[acyl-carrier-protein] transferase | 14-methyl-pentadecanoyl-ACP + CoA <-> acyl carrier protein + fa6coa,Iso-C16:0 CoA Isohexadecanoyl-CoA | cytoplasm | 2.3.1.180 | g.3001.peg.54 | -
15-methyl-hexa-decanoyl-ACP[acyl-carrier-protein] transferase | 15-methyl-hexa-decanoyl-ACP + CoA <-> acyl carrier protein + fa11coa, Iso-C17:0 CoA Isoheptadecanoyl-CoA | cytoplasm | 2.3.1.180 | g.3001.peg.54 | -
13-methyl-tetra-decanoyl-ACP[acyl-carrier-protein] transferase | 13-methyl-tetra-decanoyl-ACP + CoA <-> acyl carrier protein + fa3coa,Iso-C15:0 CoA Isopentadecanoyl-CoA | cytoplasm | 2.3.1.180 | g.3001.peg.54 | -
12-methyl-tridecanoyl-ACP[acyl-carrier-protein] transferase | 12-methyl-tridecanoyl-ACP + CoA <-> acyl carrier protein + fa1coa,Iso-C14:0 CoA Isotetradecanoyl-CoA | cytoplasm | 2.3.1.180 | g.3001.peg.54 | -
3-methylbutanoyl-CoA[acyl-carrier-protein] transferase | acyl carrier protein + Isovaleryl-CoA <-> 3-methylbutanoyl-ACP,isovaleryl-ACP + CoA | cytoplasm | 2.3.1.180 | g.3001.peg.54 | -
hexadecanoyl-ACP[acyl-carrier-protein] transferase | CoA + Palmitoyl-ACP (n-C16:0ACP) <-> acyl carrier protein + Palmitoyl-CoA (n-C16:0CoA) | cytoplasm | 2.3.1.180 | g.3001.peg.54 | -
stearyl-ACP[acyl-carrier-protein] transferase | CoA + Octadecanoyl-ACP (n-C18:0ACP) <-> acyl carrier protein + Stearoyl-CoA (n-C18:0CoA) | cytoplasm | 2.3.1.180 | g.3001.peg.54 | -
tetradecanoyl-ACP[acyl-carrier-protein] transferase | CoA + Myristoyl-ACP (n-C14:0ACP) <-> acyl carrier protein + Tetradecanoyl-CoA (n-C14:0CoA) | cytoplasm | 2.3.1.180 | g.3001.peg.54 | -
myristoyl-1-acylglycerol-3-phosphate O-acyltransferase | 1-tetradecanoyl-sn-glycerol 3-phosphate + Tetradecanoyl-CoA (n-C14:0CoA) -> CoA + 1,2-ditetradecanoyl-sn-glycerol 3-phosphate | cytoplasm | 2.3.1.51 | g.3001.peg.887 | -
CDP-diacylglycerol synthetase (n-C14:0) | CTP + H+ + 1,2-ditetradecanoyl-sn-glycerol 3-phosphate -> CDP-1,2-ditetradecanoylglycerol + Diphosphate | cytoplasm | 2.7.7.41 | g.3001.peg.42 | -
Phosphatidylglycerol synthase (n-C14:0) | CDP-1,2-ditetradecanoylglycerol + Glycerol 3-phosphate -> CMP + H+ + Phosphatidylglycerophosphate (ditetradecanoyl, n-C14:0) | cytoplasm | 2.7.8.5 | g.3001.peg.1811 | -
stearoyl-1-acylglycerol-3-phosphate O-acyltransferase | 1-octadecanoyl-sn-glycerol 3-phosphate + Stearoyl-CoA (n-C18:0CoA) -> CoA + 1,2-dioctadecanoyl-sn-glycerol 3-phosphate | cytoplasm | 2.3.1.51 | g.3001.peg.887 | -
CDP-diacylglycerol synthetase (n-C18:0) | CTP + H+ + 1,2-dioctadecanoyl-sn-glycerol 3-phosphate -> CDP-1,2-dioctadecanoylglycerol + Diphosphate | cytoplasm | 2.7.7.41 | g.3001.peg.42 | -
Phosphatidylglycerol synthase (n-C18:0) | CDP-1,2-dioctadecanoylglycerol + Glycerol 3-phosphate -> CMP + H+ + Phosphatidylglycerophosphate (dioctadecanoyl, n-C18:0) | cytoplasm | 2.7.8.5 | g.3001.peg.1811 | -
phosphatidylglycerol phosphate phosphatase (n-C18:0) | H2O + Phosphatidylglycerophosphate (dioctadecanoyl, n-C18:0) -> Phosphatidylglycerol (dioctadecanoyl, n-C18:0) + phosphate | cytoplasm | 3.1.3.27 | - | -
stearoyl-cardiolipin synthase | 2 Phosphatidylglycerol (dioctadecanoyl, n-C18:0) <-> cardiolipin (tetraoctadecanoyl, n-C18:0) + Glycerol | cytoplasm | 2.7.8.- | g.3001.peg.359 or g.3001.peg.781 | -
myristoyl-cardiolipin synthase | 2 Phosphatidylglycerol (ditetradecanoyl, n-C14:0) <-> cardiolipin (tetratetradecanoyl, n-C14:0) + Glycerol | cytoplasm | 2.7.8.- | g.3001.peg.359 or g.3001.peg.781 | -
palmitoyl-cardiolipin synthase | 2 Phosphatidylglycerol (dihexadecanoyl, n-C16:0) <-> cardiolipin (tetrahexadecanoyl, n-C16:0) + Glycerol | cytoplasm | 2.7.8.- | g.3001.peg.781 or g.3001.peg.359 | -
anteisopentadecanoyl-cardiolipin synthase | 2 Phosphatidylglycerol (12-methyl-tetradecanoyl, anteiso-C15) <-> cardiolipin (12-methyl-tetradecanoyl, anteiso-C15) + Glycerol | cytoplasm | 2.7.8.- | g.3001.peg.359 or g.3001.peg.781 | -
anteisoheptadecanoyl-cardiolipin synthase | 2 Phosphatidylglycerol (14-methyl-hexadecanoyl, anteiso-C17) <-> cardiolipin (14-methyl-hexadecanoyl, anteiso-C17) + Glycerol | cytoplasm | 2.7.8.- | g.3001.peg.359 or g.3001.peg.781 | -
isotetradecanoyl-cardiolipin synthase | 2 Phosphatidylglycerol (12-methyltridecanoyl, iso-C14) <-> cardiolipin (12-methyl-tridecanoyl, iso-C14) + Glycerol | cytoplasm | 2.7.8.- | g.3001.peg.781 or g.3001.peg.359 | -
isopentadecanoyl-cardiolipin synthase | 2 Phosphatidylglycerol (13-methyltetradecanoyl, iso-C15) <-> cardiolipin (13-methyl-tetradecanoyl, iso-C15) + Glycerol | cytoplasm | 2.7.8.- | g.3001.peg.359 or g.3001.peg.781 | -
isohexadecanoyl-cardiolipin synthase | 2 Phosphatidylglycerol (14-methylpentadecanoyl, iso-C16) <-> cardiolipin (14-methyl-pentadecanoyl, iso-C16) + Glycerol | cytoplasm | 2.7.8.- | g.3001.peg.359 or g.3001.peg.781 | -
isoheptadecanoyl-cardiolipin synthase | 2 Phosphatidylglycerol (15-methyl-hexadecanoyl, iso-C17) <-> cardiolipin (15-methyl-hexadecanoyl, iso-C17) + Glycerol | cytoplasm | 2.7.8.- | g.3001.peg.359 or g.3001.peg.781 | -
Glycerol Kinase | ATP + Glycerol -> ADP + Glycerol 3-phosphate + H+ | cytoplasm | 2.7.1.30 | g.3001.peg.1689 | -
glycerol-3-phosphate acyltransferase (C12:0) | Dodecanoyl-ACP (n-C12:0ACP) + Glycerol 3-phosphate -> 1-acyl-sn-glycerol 3-phosphate(2-) + acyl carrier protein | cytoplasm | 2.3.1.15 | g.3001.peg.320 and g.3001.peg.935 | -
1-tetradecanoyl-sn-glycerol 3-phosphate O-acyltransferase (n-C12:0) | 1-acyl-sn-glycerol 3-phosphate(2-) + Dodecanoyl-ACP (n-C12:0ACP) -> acyl carrier protein + 1,2-didodecanoyl-sn-glycerol 3-phosphate | cytoplasm | 2.3.1.51 | g.3001.peg.887 | -
CDP-diacylglycerol synthetase (n-C12:0) | CTP + H+ + 1,2-didodecanoyl-sn-glycerol 3-phosphate -> CDP-1,2-didodecanoylglycerol + Diphosphate | cytoplasm | 2.7.7.41 | g.3001.peg.42 | -
Phosphatidylglycerol synthase (n-C12:0) | CDP-1,2-didodecanoylglycerol + Glycerol 3-phosphate -> CMP + H+ + Phosphatidylglycerophosphate (didodecanoyl, n-C12:0) | cytoplasm | 2.7.8.5 | g.3001.peg.1811 | -
glycerol-3-phosphate acyltransferase (C14:0) | Glycerol 3-phosphate + Myristoyl-ACP (n-C14:0ACP) -> 1-tetradecanoyl-sn-glycerol 3-phosphate + acyl carrier protein | cytoplasm | 2.3.1.15 | g.3001.peg.935 and g.3001.peg.320 | -
1-tetradecanoyl-sn-glycerol 3-phosphate O-acyltransferase (n-C14:0) | 1-tetradecanoyl-sn-glycerol 3-phosphate + Myristoyl-ACP (n-C14:0ACP) -> acyl carrier protein + 1,2-ditetradecanoyl-sn-glycerol 3-phosphate | cytoplasm | 2.3.1.51 | g.3001.peg.887 | -
glycerol-3-phosphate acyltransferase (C14:1) | Glycerol 3-phosphate + cis-tetradec-7-enoyl-[acyl-carrier protein] (n-C14:1) -> 1-tetradec-7-enoyl-sn-glycerol 3-phosphate + acyl carrier protein | cytoplasm | 2.3.1.15 | g.3001.peg.320 and g.3001.peg.935 | -
1-tetradec-7-enoyl-sn-glycerol 3-phosphate O-acyltransferase (n-C14:1) | 1-tetradec-7-enoyl-sn-glycerol 3-phosphate + cis-tetradec-7-enoyl-[acyl-carrier protein] (n-C14:1) -> acyl carrier protein + 1,2-ditetradec-7-enoyl-sn-glycerol 3-phosphate | cytoplasm | 2.3.1.51 | g.3001.peg.887 | -
CDP-diacylglycerol synthetase (n-C14:1) | CTP + H+ + 1,2-ditetradec-7-enoyl-sn-glycerol 3-phosphate -> CDP-1,2-ditetradec-7-enoylglycerol + Diphosphate | cytoplasm | 2.7.7.41 | g.3001.peg.42 | -
Phosphatidylglycerol synthase (n-C14:1) | CDP-1,2-ditetradec-7-enoylglycerol + Glycerol 3-phosphate -> CMP + H+ + Phosphatidylglycerophosphate (ditetradec-7-enoyl, n-C14:1) | cytoplasm | 2.7.8.5 | g.3001.peg.1811 | -
glycerol-3-phosphate acyltransferase (C16:0) | Glycerol 3-phosphate + Palmitoyl-ACP (n-C16:0ACP) -> 1-hexadecanoyl-sn-glycerol 3-phosphate + acyl carrier protein | cytoplasm | 2.3.1.15 | g.3001.peg.935 and g.3001.peg.320 | -
palmitoyl-1-acylglycerol-3-phosphate O-acyltransferase | 1-hexadecanoyl-sn-glycerol 3-phosphate + Palmitoyl-CoA (n-C16:0CoA) -> CoA + 1,2-dihexadecanoyl-sn-glycerol 3-phosphate | cytoplasm | 2.3.1.51 | g.3001.peg.887 | -
CDP-diacylglycerol synthetase (n-C16:0) | CTP + H+ + 1,2-dihexadecanoyl-sn-glycerol 3-phosphate -> CDP-1,2-dihexadecanoylglycerol + Diphosphate | cytoplasm | 2.7.7.41 | g.3001.peg.42 | -
Phosphatidylglycerol synthase (n-C16:0) | CDP-1,2-dihexadecanoylglycerol + Glycerol 3-phosphate -> CMP + H+ + Phosphatidylglycerophosphate (dihexadecanoyl, n-C16:0) | cytoplasm | 2.7.8.5 | g.3001.peg.1811 | -
1-hexadecanoyl-sn-glycerol 3-phosphate O-acyltransferase (n-C16:0) | 1-hexadecanoyl-sn-glycerol 3-phosphate + Palmitoyl-ACP (n-C16:0ACP) -> acyl carrier protein + 1,2-dihexadecanoyl-sn-glycerol 3-phosphate | cytoplasm | 2.3.1.51 | g.3001.peg.887 | -
glycerol-3-phosphate acyltransferase (C16:1) | Glycerol 3-phosphate + cis-hexadec-9-enoyl-[acyl-carrier protein] (n-C16:1) -> 1-hexadec-9-enoyl-sn-glycerol 3-phosphate + acyl carrier protein | cytoplasm | 2.3.1.15 | g.3001.peg.935 and g.3001.peg.320 | -
1-hexadec-7-enoyl-sn-glycerol 3-phosphate O-acyltransferase (n-C16:1) | 1-hexadec-9-enoyl-sn-glycerol 3-phosphate + cis-hexadec-9-enoyl-[acyl-carrier protein] (n-C16:1) -> acyl carrier protein + 1,2-dihexadec-9-enoyl-sn-glycerol 3-phosphate | cytoplasm | 2.3.1.51 | g.3001.peg.887 | -
CDP-diacylglycerol synthetase (n-C16:1) | CTP + H+ + 1,2-dihexadec-9-enoyl-sn-glycerol 3-phosphate -> CDP-1,2-dihexadec-9-enoylglycerol + Diphosphate | cytoplasm | 2.7.7.41 | g.3001.peg.42 | -
Phosphatidylglycerol synthase (n-C16:1) | CDP-1,2-dihexadec-9-enoylglycerol + Glycerol 3-phosphate -> CMP + H+ + Phosphatidylglycerophosphate (dihexadec-9-enoyl, n-C16:1) | cytoplasm | 2.7.8.5 | g.3001.peg.1811 | -
glycerol-3-phosphate acyltransferase (C18:0) | Glycerol 3-phosphate + Octadecanoyl-ACP (n-C18:0ACP) -> 1-octadecanoyl-sn-glycerol 3-phosphate + acyl carrier protein | cytoplasm | 2.3.1.15 | g.3001.peg.320 and g.3001.peg.935 | -
1-octadecanoyl-sn-glycerol 3-phosphate O-acyltransferase (n-C18:0) | 1-octadecanoyl-sn-glycerol 3-phosphate + Octadecanoyl-ACP (n-C18:0ACP) -> acyl carrier protein + 1,2-dioctadecanoyl-sn-glycerol 3-phosphate | cytoplasm | 2.3.1.51 | g.3001.peg.887 | -
Phosphatidate phosphatase (n-C18:0) | H2O + 1,2-dioctadecanoyl-sn-glycerol 3-phosphate -> 1,2-Diacyl-sn-glycerol (dioctadecanoyl, n-C18:0) + phosphate | cytoplasm | 3.1.3.4 | - | -
glycerol-3-phosphate acyltransferase (C18:1) | Glycerol 3-phosphate + cis-octadec-11-enoyl-[acyl-carrier protein] (n-C18:1) -> 1-octadec-11-enoyl-sn-glycerol 3-phosphate + acyl carrier protein | cytoplasm | 2.3.1.15 | g.3001.peg.320 and g.3001.peg.935 | -
1-octadec-7-enoyl-sn-glycerol 3-phosphate O-acyltransferase (n-C18:1) | 1-octadec-11-enoyl-sn-glycerol 3-phosphate + cis-octadec-11-enoyl-[acyl-carrier protein] (n-C18:1) -> acyl carrier protein + 1,2-dioctadec-11-enoyl-sn-glycerol 3-phosphate | cytoplasm | 2.3.1.51 | g.3001.peg.887 | -
CDP-diacylglycerol synthetase (n-C18:1) | CTP + H+ + 1,2-dioctadec-11-enoyl-sn-glycerol 3-phosphate -> CDP-1,2-dioctadec-11-enoylglycerol + Diphosphate | cytoplasm | 2.7.7.41 | g.3001.peg.42 | -
Phosphatidylglycerol synthase (n-C18:1) | CDP-1,2-dioctadec-11-enoylglycerol + Glycerol 3-phosphate -> CMP + H+ + Phosphatidylglycerophosphate (dioctadec-11-enoyl, n-C18:1) | cytoplasm | 2.7.8.5 | g.3001.peg.1811 | -
anteisopentadecanoyl-glycerol-3-phosphate O-acyltransferase | fa4coa,Anteiso-C15:0 CoA Anteisopentadecanoyl-CoA + Glycerol 3-phosphate + H+ -> 1-anteisopentadecanoyl-sn-glycerol 3-phosphate (12-methyl-tetradecanoyl, anteiso-C15) + CoA | cytoplasm | 2.3.1.15 | g.3001.peg.935 and g.3001.peg.320 | -
anteisopentadecanoyl-1-acylglycerol-3-phosphate O-acyltransferase | 1-anteisopentadecanoyl-sn-glycerol 3-phosphate (12-methyl-tetradecanoyl, anteiso-C15) + fa4coa,Anteiso-C15:0 CoA Anteisopentadecanoyl-CoA -> CoA + H+ + 1,2-dianteisopentadecanoyl-sn-glycerol 3-phosphate (12-methyl-tetradecanoyl, anteiso-C15) | cytoplasm | 2.3.1.51 | g.3001.peg.887 | -
anteisopentadecanoyl-phosphatidate cytidylyltransferase | CTP + H+ + 1,2-dianteisopentadecanoyl-sn-glycerol 3-phosphate (12-methyl-tetradecanoyl, anteiso-C15) -> CDP-1,2-dianteisopentadecanoylglycerol (12-methyl-tetradecanoyl, anteiso-C15) + Diphosphate | cytoplasm | 2.7.7.41 | g.3001.peg.42 | -
anteisopentadecanoyl-CDPdiacylglycerolsn-glycerol-3-phosphate 3-phosphatidyltransferase | CDP-1,2-dianteisopentadecanoylglycerol (12-methyl-tetradecanoyl, anteiso-C15) + Glycerol 3-phosphate -> CMP + H+ + Phosphatidylglycerophosphate (12-methyl-tetradecanoyl, anteiso-C15) | cytoplasm | 2.7.8.5 | g.3001.peg.1811 | -
anteisoheptadecanoyl-glycerol-3-phosphate O-acyltransferase | fa12coa,Anteiso-C17:0 CoA Anteisoheptadecanoyl-CoA + Glycerol 3-phosphate -> 1-anteisoheptadecanoyl-sn-glycerol 3-phosphate (14-methyl-hexadecanoyl, anteiso-C17) + CoA | cytoplasm | 2.3.1.15 | g.3001.peg.935 and g.3001.peg.320 | -
anteisoheptadecanoyl-1-acylglycerol-3-phosphate O-acyltransferase | 1-anteisoheptadecanoyl-sn-glycerol 3-phosphate (14-methyl-hexadecanoyl, anteiso-C17) + fa12coa,Anteiso-C17:0 CoA Anteisoheptadecanoyl-CoA -> CoA + 1,2-dianteisoheptadecanoyl-sn-glycerol 3-phosphate (14-methyl-hexadecanoyl, anteiso-C17) | cytoplasm | 2.3.1.51 | g.3001.peg.887 | -
anteisoheptadecanoyl-phosphatidate cytidylyltransferase | CTP + H+ + 1,2-dianteisoheptadecanoyl-sn-glycerol 3-phosphate (14-methyl-hexadecanoyl, anteiso-C17) -> CDP-1,2-dianteisoheptadecanoylglycerol (14-methyl-hexadecanoyl, anteiso-C17) + Diphosphate | cytoplasm | 2.7.7.41 | g.3001.peg.42 | -
anteisoheptadecanoyl-CDPdiacylglycerolsn-glycerol-3-phosphate 3-phosphatidyltransferase | CDP-1,2-dianteisoheptadecanoylglycerol (14-methyl-hexadecanoyl, anteiso-C17) + Glycerol 3-phosphate -> CMP + H+ + Phosphatidylglycerophosphate (14-methyl-hexadecanoyl, anteiso-C17) | cytoplasm | 2.7.8.5 | g.3001.peg.1811 | -
anteisoheptadecanoyl-Phosphatidylglycerophosphate phosphohydrolase | H2O + Phosphatidylglycerophosphate (14-methyl-hexadecanoyl, anteiso-C17) -> Phosphatidylglycerol (14-methyl-hexadecanoyl, anteiso-C17) + phosphate | cytoplasm | 3.1.3.27 | - | -
anteisoheptadecanoyl-CDPdiacylglycerol-serine O-phosphatidyltransferase | CDP-1,2-dianteisoheptadecanoylglycerol (14-methyl-hexadecanoyl, anteiso-C17) + L-serine -> CMP + H+ + Phosphatidylserine (14-methyl-hexadecanoyl, anteiso-C17) | cytoplasm | 2.7.8.8 | - | -
anteisoheptadecanoyl-phosphatidylserine decarboxylase | H+ + Phosphatidylserine (14-methyl-hexadecanoyl, anteiso-C17) -> CO2 + Phosphatidylethanolamine (14-methyl-hexadecanoyl, anteiso-C17) | cytoplasm | 4.1.1.65 | - | -
anteisoheptadecanoyl-phosphatidic acid phosphatase | H2O + 1,2-dianteisoheptadecanoyl-sn-glycerol 3-phosphate (14-methyl-hexadecanoyl, anteiso-C17) -> 1,2-Dianteisoheptadecanoyl-sn-glycerol + phosphate | cytoplasm | 3.1.3.4 | - | -
anteisoheptadecanoyl-UDP-glucosyltransferase (monoglucosyl) | 1,2-Dianteisoheptadecanoyl-sn-glycerol + UDPglucose <-> H+ + Monoglucosyl-1,2 dianteisoheptadecanoylglycerol + UDP | cytoplasm | - | - | -
anteisoheptadecanoyl-UDP-glucosyltransferase (diglucosyl) | Monoglucosyl-1,2 dianteisoheptadecanoylglycerol + UDPglucose <-> Diglucosyl-1,2 dianteisoheptadecanoylglycerol + H+ + UDP | cytoplasm | - | - | -
isotetradecanoyl-glycerol-3-phosphate O-acyltransferase | Glycerol 3-phosphate + H+ + fa1coa,Iso-C14:0 CoA Isotetradecanoyl-CoA -> 1-isotetradecanoyl-sn-glycerol 3-phosphate (12-methyl-tridecanoyl, iso-C14) + CoA | cytoplasm | 2.3.1.15 | g.3001.peg.320 and g.3001.peg.935 | -
isotetradecanoyl-1-acylglycerol-3-phosphate O-acyltransferase | 1-isotetradecanoyl-sn-glycerol 3-phosphate (12-methyl-tridecanoyl, iso-C14) + fa1coa,Iso-C14:0 CoA Isotetradecanoyl-CoA -> CoA + H+ + 1,2-diisotetradecanoyl-sn-glycerol 3-phosphate (12-methyl-tridecanoyl, iso-C14) | cytoplasm | 2.3.1.51 | g.3001.peg.887 | -
isotetradecanoyl-phosphatidate cytidylyltransferase | CTP + H+ + 1,2-diisotetradecanoyl-sn-glycerol 3-phosphate (12-methyl-tridecanoyl, iso-C14) -> CDP-1,2-diisotetradecanoylglycerol (12-methyl-tridecanoyl, iso-C14) + Diphosphate | cytoplasm | 2.7.7.41 | g.3001.peg.42 | -
isotetradecanoyl-CDPdiacylglycerolsn-glycerol-3-phosphate 3-phosphatidyltransferase | CDP-1,2-diisotetradecanoylglycerol (12-methyl-tridecanoyl, iso-C14) + Glycerol 3-phosphate -> CMP + H+ + Phosphatidylglycerophosphate (12-methyltridecanoyl, iso-C14) | cytoplasm | 2.7.8.5 | g.3001.peg.1811 | -
isopentadecanoyl-glycerol-3-phosphate O-acyltransferase | Glycerol 3-phosphate + H+ + fa3coa,Iso-C15:0 CoA Isopentadecanoyl-CoA -> 1-isopentadecanoyl-sn-glycerol 3-phosphate (13-methyl-tetradecanoyl, iso-C15) + CoA | cytoplasm | 2.3.1.15 | g.3001.peg.320 and g.3001.peg.935 | -
isopentadecanoyl-1-acylglycerol-3-phosphate O-acyltransferase | 1-isopentadecanoyl-sn-glycerol 3-phosphate (13-methyl-tetradecanoyl, iso-C15) + fa3coa,Iso-C15:0 CoA Isopentadecanoyl-CoA -> CoA + H+ + 1,2-diisopentadecanoyl-sn-glycerol 3-phosphate (13-methyl-tetradecanoyl, iso-C15) | cytoplasm | 2.3.1.51 | g.3001.peg.887 | -
isopentadecanoyl-phosphatidate cytidylyltransferase | CTP + H+ + 1,2-diisopentadecanoyl-sn-glycerol 3-phosphate (13-methyl-tetradecanoyl, iso-C15) -> CDP-1,2-diisopentadecanoylglycerol (13-methyl-tetradecanoyl, iso-C15) + Diphosphate | cytoplasm | 2.7.7.41 | g.3001.peg.42 | -
isopentadecanoyl-CDPdiacylglycerolsn-glycerol-3-phosphate 3-phosphatidyltransferase | CDP-1,2-diisopentadecanoylglycerol (13-methyl-tetradecanoyl, iso-C15) + Glycerol 3-phosphate -> CMP + H+ + Phosphatidylglycerophosphate (13-methyltetradecanoyl, iso-C15) | cytoplasm | 2.7.8.5 | g.3001.peg.1811 | -
isohexadecanoyl-glycerol-3-phosphate O-acyltransferase | Glycerol 3-phosphate + H+ + fa6coa,Iso-C16:0 CoA Isohexadecanoyl-CoA -> 1-isohexadecanoyl-sn-glycerol 3-phosphate (14-methyl-pentadecanoyl, iso-C16) + CoA | cytoplasm | 2.3.1.15 | g.3001.peg.320 and g.3001.peg.935 | -
isohexadecanoyl-1-acylglycerol-3-phosphate O-acyltransferase | 1-isohexadecanoyl-sn-glycerol 3-phosphate (14-methyl-pentadecanoyl, iso-C16) + fa6coa,Iso-C16:0 CoA Isohexadecanoyl-CoA -> CoA + H+ + 1,2-diisohexadecanoyl-sn-glycerol 3-phosphate (14-methyl-pentadecanoyl, iso-C16) | cytoplasm | 2.3.1.51 | g.3001.peg.887 | -
isohexadecanoyl-phosphatidate cytidylyltransferase | CTP + H+ + 1,2-diisohexadecanoyl-sn-glycerol 3-phosphate (14-methyl-pentadecanoyl, iso-C16) -> CDP-1,2-diisohexadecanoylglycerol (14-methyl-pentadecanoyl, iso-C16) + Diphosphate | cytoplasm | 2.7.7.41 | g.3001.peg.42 | -
isohexadecanoyl-CDPdiacylglycerolsn-glycerol-3-phosphate 3-phosphatidyltransferase | CDP-1,2-diisohexadecanoylglycerol (14-methyl-pentadecanoyl, iso-C16) + Glycerol 3-phosphate -> CMP + H+ + Phosphatidylglycerophosphate (14-methylpentadecanoyl, iso-C16) | cytoplasm | 2.7.8.5 | g.3001.peg.1811 | -
isoheptadecanoyl-glycerol-3-phosphate O-acyltransferase | Glycerol 3-phosphate + fa11coa, Iso-C17:0 CoA Isoheptadecanoyl-CoA -> 1-isoheptadecanoyl-sn-glycerol 3-phosphate (15-methyl-hexadecanoyl, iso-C17) + CoA | cytoplasm | 2.3.1.15 | g.3001.peg.320 and g.3001.peg.935 | -
isoheptadecanoyl-1-acylglycerol-3-phosphate O-acyltransferase | 1-isoheptadecanoyl-sn-glycerol 3-phosphate (15-methyl-hexadecanoyl, iso-C17) + fa11coa, Iso-C17:0 CoA Isoheptadecanoyl-CoA -> CoA + 1,2-diisoheptadecanoyl-sn-glycerol 3-phosphate (15-methyl-hexadecanoyl, iso-C17) | cytoplasm | 2.3.1.51 | g.3001.peg.887 | -
isoheptadecanoyl-phosphatidate cytidylyltransferase | CTP + H+ + 1,2-diisoheptadecanoyl-sn-glycerol 3-phosphate (15-methyl-hexadecanoyl, iso-C17) -> CDP-1,2-diisoheptadecanoylglycerol (15-methyl-hexadecanoyl, iso-C17) + Diphosphate | cytoplasm | 2.7.7.41 | g.3001.peg.42 | -
isoheptadecanoyl-CDPdiacylglycerolsn-glycerol-3-phosphate 3-phosphatidyltransferase | CDP-1,2-diisoheptadecanoylglycerol (15-methyl-hexadecanoyl, iso-C17) + Glycerol 3-phosphate -> CMP + H+ + Phosphatidylglycerophosphate (15-methyl-hexadecanoyl, iso-C17) | cytoplasm | 2.7.8.5 | g.3001.peg.1811 | -
isoheptadecanoyl-Phosphatidylglycerophosphate phosphohydrolase | H2O + Phosphatidylglycerophosphate (15-methyl-hexadecanoyl, iso-C17) -> Phosphatidylglycerol (15-methyl-hexadecanoyl, iso-C17) + phosphate | cytoplasm | 3.1.3.27 | - | -
isoheptadecanoyl-CDPdiacylglycerol-serine O-phosphatidyltransferase | CDP-1,2-diisoheptadecanoylglycerol (15-methyl-hexadecanoyl, iso-C17) + L-serine -> CMP + H+ + Phosphatidylserine (15-methyl-hexadecanoyl, iso-C17) | cytoplasm | 2.7.8.8 | - | -
isoheptadecanoyl-phosphatidylserine decarboxylase | H+ + Phosphatidylserine (15-methyl-hexadecanoyl, iso-C17) -> CO2 + Phosphatidylethanolamine (15-methyl-hexadecanoyl, iso-C17) | cytoplasm | 4.1.1.65 | - | -
isoheptadecanoyl-phosphatidic acid phosphatase | H2O + 1,2-diisoheptadecanoyl-sn-glycerol 3-phosphate (15-methyl-hexadecanoyl, iso-C17) -> 1,2-Diisoheptadecanoyl-sn-glycerol + phosphate | cytoplasm | 3.1.3.4 | - | -
glycerol-3-phosphate cytidylyltransferase | CTP + Glycerol 3-phosphate + H+ -> CDPglycerol + Diphosphate | cytoplasm | 2.7.7.39 | g.3001.peg.1451 | -
Glycerol-3-Phosphate Dehydrogenase (NAD) | Glycerol 3-phosphate + NAD+ <-> Dihydroxyacetone phosphate + H+ + NADH | cytoplasm | 1.1.1.94 | g.3001.peg.1908 or g.3001.peg.1908 | -
glycerol-3-phosphate dehydrogenase (NADP) | Glycerol 3-phosphate + NADP+ -> Dihydroxyacetone phosphate + H+ + NADPH | cytoplasm | 1.1.1.94 | g.3001.peg.1908 or g.3001.peg.1908 | -
Phosphatidylserine syntase (n-C18:0) | CDP-1,2-dioctadecanoylglycerol + L-serine -> CMP + H+ + phosphatidylserine (dioctadecanoyl, n-C18:0) | cytoplasm | 2.7.8.8 | - | -
Phosphatidylserine decarboxylase (n-C18:0) | H+ + phosphatidylserine (dioctadecanoyl, n-C18:0) -> CO2 + phosphatidylethanolamine (dioctadecanoyl, n-C18:0) | cytoplasm | 4.1.1.65 | - | -
apolipoprotein N acyl transferase | Acetyl-CoA + H2O + 2,3,4,5-Tetrahydrodipicolinate <-> N Acetyl L 2 amino 6 oxopimelate + CoA | cytoplasm | 2.3.1.- | 695560.3.540.peg or 695560.3.895.peg or 695560.3.976.peg | -
Glycerophosphodiester Phosphodiesterase (Glycerophosphocholine) | sn-Glycero-3-phosphocholine + H2O -> Choline + Glycerol 3-phosphate + H+ | cytoplasm | 3.1.4.2, 3.1.4.46 | g.3001.peg.1265 or g.3001.peg.700 or g.3001.peg.1461 | -
Choline Kinase | ATP + Choline -> ADP + choline phosphate(1-) + H+ | cytoplasm | 2.7.1.32 | g.3001.peg.778 | -
Glycerophosphodiester phosphodiesterase (Glycerophosphoethanolamine) | sn-Glycero-3-phosphoethanolamine + H2O -> Ethanolamine + Glycerol 3-phosphate + H+ | cytoplasm | 3.1.4.46 | g.3001.peg.1265 or g.3001.peg.700 or g.3001.peg.1461 | -
Glycerophosphodiester phosphodiesterase (Glycerophosphoglycerol) | Glycerophosphoglycerol + H2O -> Glycerol 3-phosphate + Glycerol + H+ | cytoplasm | 3.1.4.46 | g.3001.peg.1461 or g.3001.peg.1265 or g.3001.peg.700 | -
Phosphoethanolamine Cytidyltransferase | CTP + O-phosphonatoethanaminium(1-) + H+ -> CDP-ethanolamine(1-) + Diphosphate | cytoplasm | 2.7.7.14 | g.3001.peg.314 | -